AGORA2 Cutibacterium acnes HL005PA2: Sulfur metabolism
Organism: Cutibacterium acnes HL005PA2
6 reactions and 9 genes.

1. S-Alkyl-L-cysteine S-oxide alkyl-sulfenate-lyase
   S-Alkyl-L-cysteine S-oxide ⇌ 2-aminoacrylic acid + Alkyl sulfenate  (cytosol)
   Genes: WP_002519144.1

2. thiol-containing-reductant:hydroperoxide oxidoreductase
   2 Aryl thiol + Hydroperoxide ⇌ Water + alcohol + Oxidized thiol-containing reductant (R-S-S-R)  (cytosol)
   Genes: WP_002515818.1 or WP_002514430.1 or WP_002516758.1

3. 2-mercaptoethanesulfonate,acetoacetate:NADP+ oxidoreductase
   Acetoacetate + Coenzyme M + Nicotinamide adenine dinucleotide phosphate ⇌ Carbon dioxide + Nicotinamide adenine dinucleotide phosphate - reduced + 2-(2-Oxopropylthio)ethanesulfonate  (cytosol)
   Genes: WP_002515813.1

4. S-Methyl-3-phospho-1-thio-D-glycerate phosphohydrolase
   Water + S-Methyl-3-phospho-1-thio-D-glycerate ⇌ proton + S-Methyl-1-thio-D-glycerate + hydrogenphosphate  (cytosol)
   Genes: HMPREF9595_RS04260

5. Thioredoxin reductase (EC 1.8.1.9)
   proton + Nicotinamide adenine dinucleotide phosphate - reduced + Oxidized thioredoxin ⇌ Nicotinamide adenine dinucleotide phosphate + Reduced thioredoxin  (cytosol)
   Genes: HMPREF9595_RS04200

6. Thiosulfate thiol sulfurtransferase
   2 Reduced glutathione + thiosulfate(2-) ⇌ Oxidized glutathione + Hydrogen sulfide + Sulfite  (cytosol)
   Genes: HMPREF9595_RS08990 or WP_002516976.1

Genes: WP_002519144.1, WP_002515818.1, WP_002514430.1, WP_002516758.1, WP_002515813.1, HMPREF9595_RS04260, HMPREF9595_RS04200, HMPREF9595_RS08990, WP_002516976.1